105841.0 (lanl/friendlyNets), a genome-scale metabolic model of Anaerostipes caccae: subsystems with one or two reactions
The model file names no subsystems; reactions are grouped by the subsystem or pathway that their identifiers have in BiGG, VMH, KEGG or MetaCyc, so a group may be only a fragment of its pathway.

Biosynthesis of siderophore group nonribosomal peptides
- H2O + Isochorismate => Pyruvate + 2,3-Dihydroxy-2,3-dihydrobenzoate in the cytosol. Isochorismate pyruvate-hydrolase (EC 3.3.2.1), encoded by UBS42123.1.

S-adenosyl-L-methionine cycle I
- S-Ribosylhomocysteine => Homocysteine + 4-5-dihydroxy-2-3-pentanedione in the cytosol. S-ribosylhomocysteine lyase (EC 4.4.1.21), encoded by UBS42022.1.

(aminomethyl)phosphonate degradation
- H2O + PPi => 2 Phosphate + H+ in the cytosol. diphosphate phosphohydrolase (EC 3.6.1.1), encoded by UBS43444.1.

Taurine and hypotaurine metabolism
- ATP + Acetate <=> Acetylphosphate + ADP in the cytosol. ATP:acetate phosphotransferase (EC 2.7.2.1, 2.7.2.15), encoded by UBS42822.1.
- Phosphate + Acetyl-CoA <=> CoA + Acetylphosphate in the cytosol. acetyl-CoA:phosphate acetyltransferase (EC 2.3.1.8), encoded by UBS42823.1.

Phenylalanine metabolism
- Acetaldehyde + NAD + CoA <=> NADH + Acetyl-CoA + H+ in the cytosol. acetaldehyde:NAD+ oxidoreductase (CoA-acetylating) (EC 1.2.1.10), encoded by UBS41085.1 or UBS43296.1 or UBS42349.1 or UBS42974.1 or UBS41386.1 or UBS42520.1 or UBS41362.1 or UBS41090.1 or UBS41343.1.
- 2-Oxoglutarate + L-Phenylalanine <=> L-Glutamate + Phenylpyruvate in the cytosol. L-Phenylalanine:2-oxoglutarate aminotransferase (EC 2.6.1.1, 2.6.1.5, 2.6.1.57), encoded by UBS43194.1 or UBS41260.1 or UBS43194.1 or UBS43208.1 or UBS41121.1 or UBS43193.1.

Phosphonate and phosphinate metabolism
- Ciliatine + Pyruvate <=> L-Alanine + Phosphonoacetaldehyde in the cytosol. (2-Aminoethyl)phosphonate:pyruvate aminotransferase (EC 2.6.1.37), encoded by UBS41874.1.
- Phosphonoacetaldehyde + H2O => Phosphate + H+ + Acetaldehyde in the cytosol. 2-Phosphonoacetaldehyde phosphonohydrolase (EC 3.11.1.1), encoded by UBS41875.1.

L-lysine biosynthesis I
- L-Aspartate4-semialdehyde + Pyruvate => Dihydrodipicolinate + 2 H2O + H+ in the cytosol. L-Aspartate-4-semialdehyde hydro-lyase (adding pyruvate and cyclizing) (EC 4.2.1.52), encoded by UBS43196.1.

glycerol degradation I
- Glycerol [cytosol] <=> Glycerol [extracellular space]. glycerol transport in/out via diffusion reversible, encoded by UBS41101.1.

Carbon fixation in photosynthetic organisms
- Sedoheptulose 1,7-bisphosphate <=> D-Erythrose4-phosphate + Glycerone-phosphate in the cytosol. Sedoheptulose 1,7-bisphosphate D-glyceraldehyde-3-phosphate-lyase (EC 4.1.2.-, 4.1.2.13), encoded by UBS41282.1.
- D-fructose-6-phosphate + Glyceraldehyde3-phosphate <=> D-Xylulose5-phosphate + D-Erythrose4-phosphate in the cytosol. D-Fructose 6-phosphate:D-glyceraldehyde-3-phosphate glycolaldehyde transferase (EC 2.2.1.1), encoded by UBS41341.1 or UBS41528.1 or UBS41529.1 or UBS41342.1.

L-idonate degradation
- GLCN + NADP <=> 5-Dehydrogluconate + NADPH + H+ in the cytosol. D-Gluconate:NADP+ 5-oxidoreductase (EC 1.1.1.69), encoded by UBS43892.1.

superoxide radicals degradation
- O2 + H2O2 => 2 O2- + 2 H+ in the cytosol. Superoxide:superoxide oxidoreductase (EC 1.15.1.1), encoded by UBS43034.1.

Lysine degradation
- Acetoacetate + Butyryl-CoA <=> Butyrate + Acetoacetyl-CoA in the cytosol. Butanoyl-CoA:acetoacetate CoA-transferase (EC 2.8.3.9), encoded by UBS42213.1 or UBS43630.1 or UBS42213.1 or UBS41350.1.
- 2-Oxo-6-aminocaproate => delta1-Piperideine-2-carboxylate + H2O + H+ in the cytosol. 6-Amino-2-oxohexanoate cyclation, no gene assigned.

rubber biosynthesis
- Farnesyldiphosphate + Isopentenyldiphosphate => trans,trans,cis-Geranylgeranyl diphosphate + PPi + H+ in the cytosol. Farnesyl diphosphate:Isopentenyl diphosphate farnesyl cistransferase (EC 2.5.1.-), encoded by UBS44271.1.

glycerol degradation V
- Phosphoenolpyruvate + Glycerone <=> Pyruvate + Glycerone-phosphate in the cytosol. Phosphoenolpyruvate:glycerone phosphotransferase (EC 2.7.1.121), encoded by UBS41157.1 or UBS43376.1 or UBS41158.1 or UBS43375.1 or UBS42910.1 or UBS43426.1 or UBS41392.1 or UBS43465.1 or UBS44192.1.

Glutathione metabolism
- H2O + GSH => L-Glutamate + Cys-Gly in the cytosol. glutathione gamma-glutamylaminopeptidase (EC 2.3.2.2, 3.4.19.13), no gene assigned.
- Cys-Gly + H2O <=> Glycine + L-Cysteine in the cytosol. L-cysteinylglycine dipeptidase (EC 3.4.11.1, 3.4.11.2, 3.4.11.23), encoded by UBS42931.1 or UBS43687.1.

ATP biosynthesis
- ADP [cytosol] + Phosphate [cytosol] + 4 H+ [extracellular space] <=> H2O [cytosol] + ATP [cytosol] + 3 H+ [cytosol]. F(1)-ATPase (EC 3.6.3.14, 7.1.2.2), encoded by UBS42890.1 or UBS41170.1 or UBS41171.1 or UBS42889.1 or ((UBS41173.1 or UBS42887.1) and (UBS41176.1 or UBS42884.1) and (UBS41169.1 or UBS41168.1) and (UBS41175.1 or UBS42885.1) and (UBS41177.1 or UBS42883.1) and (UBS42886.1 or UBS41174.1)) or UBS41172.1 or UBS42888.1.
- ADP [cytosol] + Phosphate [cytosol] + 4 H+ [extracellular space] => H2O [cytosol] + ATP [cytosol] + 3 H+ [cytosol]. coupling factors (F0, F1 and CF1) (EC 3.6.3.14, 7.1.2.2), no gene assigned.

adenosylcobalamin biosynthesis II (aerobic)
- S-Adenosyl-L-methionine + UroporphyrinogenIII <=> Precorrin 1 + S-Adenosyl-homocysteine + H+ in the cytosol. S-adenosyl-L-methionine:uroporphyrinogen-III C-methyltransferase (EC 2.1.1.107), encoded by UBS42408.1.
- S-Adenosyl-L-methionine + Precorrin 1 <=> S-Adenosyl-homocysteine + Precorrin 2 in the cytosol. S-adenosyl-L-methionine:precorrin-1 C-methyltransferase (EC 2.1.1.107), encoded by UBS42408.1.

D-Alanine metabolism
- L-Alanine <=> D-Alanine in the cytosol. alanine racemase (EC 5.1.1.1), encoded by UBS42596.1.
- ATP + 2 D-Alanine => ADP + Phosphate + H+ + Ala-Ala in the cytosol. D-AlanineD-Alanine ligase (ADP-forming) (EC 6.3.2.4), encoded by UBS41268.1.

Synthesis and degradation of ketone bodies
- Succinyl-CoA + Acetoacetate <=> Succinate + Acetoacetyl-CoA in the cytosol. succinyl-CoA:acetoacetate CoA-transferase (EC 2.8.3.5), encoded by UBS41351.1 or UBS41350.1.

ophiobolin F biosynthesis
- Geranylgeranyl diphosphate + Isopentenyldiphosphate => pendp + PPi + H+ in the cytosol. geranylgeranyl-diphosphate:isopentenyl-diphosphate transtransferase (EC 2.5.1.81), encoded by UBS41567.1.

Sulfur metabolism
- 3-phosphoadenylylsulfate + trdrd => Adenosine 3-5-bisphosphate + H+ + Sulfite + trdox in the cytosol. adenosine 3',5'-bisphosphate,sulfite:oxidized-thioredoxin oxidoreductase (3'-phosphoadenosine-5'-phosphosulfate -forming) (EC 1.8.4.8), encoded by UBS42964.1 or UBS43651.1 or UBS41182.1.
- 5 H2O + 8 Cytochrome c3+ + H2S2O3 => 2 Sulfate + 11 H+ + 8 Cytochrome c2+ in the cytosol. rxn40040_c0, no gene assigned.

phenylmercury acetate degradation
- Hg + NADP <=> NADPH + H+ + Hg2+ in the cytosol. Hg:NADP+ oxidoreductase (EC 1.16.1.1), encoded by UBS44156.1.

Selenocompound metabolism
- Selenide + H2O + ATP => Selenophosphate + Phosphate + AMP + 2 H+ in the cytosol. ATP:selenide, water phosphotransferase (EC 2.7.9.3), encoded by UBS41820.1.

L-ascorbate degradation I (bacterial, anaerobic)
- L-Ascorbate [extracellular space] + Phosphoenolpyruvate [cytosol] <=> L-Ascorbate 6-phosphate [cytosol] + Pyruvate [cytosol]. L-ascorbate transport via PEP:Pyr PTS (periplasm), encoded by UBS41300.1.

Lipopolysaccharide biosynthesis
- UDP-N-acetylglucosamine + H+ + HMA => UDP-3-O-(beta-hydroxymyristoyl)-N-acetylglucosamine + ACP in the cytosol. (R)-3-Hydroxytetradecanoly-[acyl-carrier-protein]:UDP-N-acetyl-glucosamine 3-O-(3-hydroxytetradecanoyl)transferase (EC 2.3.1.129), encoded by UBS43726.1.

9-decynoate biosynthesis
- Decanoate + ATP + ACP => PPi + AMP + H+ + Decanoyl-ACP in the cytosol. acyl-[acyl-carrier-protein] synthetase  (n-C10:0) (EC 6.2.1.20), encoded by UBS43726.1.

sedoheptulose bisphosphate bypass
- ATP + Sedoheptulose7-phosphate => ADP + H+ + Sedoheptulose 1,7-bisphosphate in the cytosol. ATP:Sedoheptulose 7-phosphate 1-phosphotransferase (EC 2.7.1.11), encoded by UBS43368.1.

thiamine diphosphate biosynthesis I (E. coli)
- (2R,5Z)-4-methyl-5-[2-(phosphonatooxy)ethylidene]-2,5-dihydro-1,3-thiazole-2-carboxylate + 2 H+ + 4-Amino-2-methyl-5-diphosphomethylpyrimidine => CO2 + PPi + Thiamine phosphate in the cytosol. thiamin phosphate synthase (EC 2.5.1.3), encoded by UBS42667.1.

thiazole biosynthesis II (aerobic bacteria)
- Adenylated-ThiS-Proteins + PPi => ATP + C-terminal Gly-Gly residue in the cytosol. ATP:[ThiS] adenylyltransferase (EC 2.7.7.73, 2.7.7.M15), encoded by UBS41953.1.
- C-terminal Gly-Gly residue + 2 H2O + H+ + (2R,5Z)-4-methyl-5-[2-(phosphonatooxy)ethylidene]-2,5-dihydro-1,3-thiazole-2-carboxylate => Iminoglycine + C-terminal Gly-NH-CH(2)-C(O)SH residue + 1-deoxy-D-xylulose5-phosphate in the cytosol. thiazole synthase (EC 2.8.1.10), encoded by UBS41954.1.

cytidylyl molybdenum cofactor biosynthesis
- CTP + Mo-molybdopterin <=> MCD + PPi in the cytosol. molybdenum cofactor cytidylyltransferase (EC 2.7.7.76), encoded by UBS42929.1 or UBS42613.1.

prenylated FMNH2 biosynthesis
- FMNH2 + DMAP <=> 3,3,4,5-tetramethyl-7-[(2S,3S,4R)-2,3,4-trihydroxy-5-(phosphonatooxy)pentyl]-2,3-dihydro-1H,7H-naphtho[1,8-fg]pteridine-9,11(8H,10H)-dione + Phosphate in the cytosol. rxn46694_c0 (EC 2.5.1.129), encoded by UBS44123.1.

thiazole biosynthesis I (facultative anaerobic bacteria)
- NADPH + S-Adenosyl-L-methionine + L-Tyrosine <=> p-Cresol + NADP + L-Methionine + 5'-Deoxyadenosine + Iminoglycine in the cytosol. rxn42709_c0 (EC 4.1.99.19), encoded by UBS41955.1.

S-methyl-5'-thioadenosine degradation III
- H2O + H+ + 5-Methylthioadenosine => 5'-Deoxy-5'-methylthioinosine + NH3 in the cytosol. S-methyl-5'-thioadenosine amidohydrolase (EC 3.5.4.31), encoded by UBS42431.1 or UBS42431.1.

methylerythritol phosphate pathway I
- Oxidized-flavodoxins + H2O + 1-Hydroxy-2-methyl-2-butenyl 4-diphosphate <=> Reduced-flavodoxins + 2 H+ + 2-C-methyl-D-erythritol2-4-cyclodiphosphate in the cytosol. rxn43581_c0 (EC 1.17.7.3), encoded by UBS42437.1.

glycogen degradation I
- Phosphate + Maltotetraose => Glucose-1-phosphate + Amylotriose in the cytosol. maltodextrin phosphorylase (EC 2.4.1.1), encoded by UBS42810.1.

Tryptophan metabolism
- 2-Amino-3-carboxymuconate semialdehyde => H2O + Quinolinate in the cytosol. rxn02989, no gene assigned.

L-lysine degradation VII
- H2O2 + 2-Oxo-6-aminocaproate => 5-Aminopentanoate + H2O + CO2 in the cytosol. RXN-8243, no gene assigned.

poly(ribitol phosphate) wall teichoic acid biosynthesis I (B. subtilis)
- UDP-N-acetyl-D-mannosamine + Undecaprenyl diphospho N-acetyl-glucosamine => UDP + N-Acetyl-beta-D-mannosaminyl-1,4-N-acetyl-D- glucosaminyldiphosphoundecaprenol in the cytosol. UDP-N-acetyl-D-mannosamine:N-acetyl-beta-D-glucosaminyldiphosphoundecaprenol beta-1,4-N-acetylmannosaminyltransferase (EC 2.4.1.187), no gene assigned.

enterobacterial common antigen biosynthesis
- UDP-N-acetylglucosamine + Undecaprenylphosphate => UMP + Undecaprenyl diphospho N-acetyl-glucosamine in the cytosol. UDP-N-acetyl-D-glucosamine:undecaprenyl-phosphate N-acetyl-D-glucosamine phosphotransferase (EC 2.7.8.33), no gene assigned.

Tyrosine metabolism
- Pyruvate + L-Tyrosine => L-Alanine + p-hydroxyphenylpyruvate in the cytosol. L-tyrosine:pyruvate aminotransferase (EC 2.6.1.58), no gene assigned.

L-cysteine degradation II
- L-Cysteine => H+ + H2S + Dehydroalanine in the cytosol. rxn47875_c0, no gene assigned.

2-aminoethylphosphonate degradation III
- O2 + 2-Oxoglutarate + Ciliatine => 1-Hydroxy-2-aminoethylphosphonate + CO2 + Succinate in the cytosol. (2-aminoethyl)phosphonate,2-oxoglutarate:oxygen oxidoreductase (1-hydroxylating) (EC 1.14.11.46), no gene assigned.
- O2 + 1-Hydroxy-2-aminoethylphosphonate => Phosphate + Glycine + 2 H+ in the cytosol. 2-amino-1-hydroxyethylphosphonate:oxygen 1-oxidoreductase (glycine-forming) (EC 1.13.11.78), no gene assigned.